Reactions with no subsystem in an organism or community that the file does not name (part 9 of 15)
Subsystem of gmx (ericamanga/SoybeanSeedModel), a genome-scale metabolic model of an organism or community that the file does not name. It holds 2664 reactions and 6118 genes.

- NADP+ + diphosphate + squalene -> H+ + NADPH + presqualene diphosphate in the cytosol. RXN66_281_NADP_c, encoded by GLYMA.05G113900 or GLYMA.11G112000 or GLYMA.12G038200.
- H+ + NADH + 2 (2E,6E)-farnesyl diphosphate -> NAD + 2 diphosphate + squalene in the cytosol. RXN-13162, encoded by GLYMA.05G113900 or GLYMA.11G112000 or GLYMA.12G038200.
- (2E,6E)-farnesyl diphosphate -> diphosphate + alpha;-copaene in the cytosol. RXN-8416, encoded by GLYMA.12G138800.
- (2E,6E)-farnesyl diphosphate -> diphosphate + (E)-beta;-farnesene in the cytosol. RXN-8422, encoded by GLYMA.12G179500.
- (2E,6E)-farnesyl diphosphate -> diphosphate + (E,E)-germacrene B in the cytosol. RXN-8553, no gene assigned.
- (2E,6E)-farnesyl diphosphate -> diphosphate + germacrene C in the cytosol. RXN-8561, no gene assigned.
- (2E,6E)-farnesyl diphosphate -> diphosphate + (-)-germacrene D in the cytosol. RXN-8562, encoded by GLYMA.12G216200 or GLYMA.13G285100 or GLYMA.U032900 or GLYMA.13G285200 or GLYMA.12G138600 or GLYMA.12G140600 or GLYMA.12G138100 or GLYMA.13G099100.
- (2E,6E)-farnesyl diphosphate -> diphosphate + (E,E)-alpha;-farnesene in the cytosol. RXN-8574, encoded by GLYMA.13G183600 or GLYMA.07G192800 or GLYMA.06G291800 or GLYMA.13G321100 or GLYMA.12G179500.
- H2O + (2E,6E)-farnesyl diphosphate -> diphosphate + (3S,6E)-nerolidol in the cytosol. RXN-8616, encoded by GLYMA.08G061600 or GLYMA.07G187700 or GLYMA.07G187600 or GLYMA.13G250400.
- H+ + NADPH + oxygen + (3S,6E)-nerolidol -> NADP+ + 2 H2O + (3E)-4,8-dimethylnona-1,3,7-triene + but-1-en-3-one in the cytosol. RXN-11911, no gene assigned.
- H2O + (2E,6E)-farnesyl diphosphate -> diphosphate + (1E,4S,5E,7R)-germacra-1(10),5-dien-11-ol in the cytosol. RXN-8648, encoded by GLYMA.13G099100 or GLYMA.12G140600 or GLYMA.12G138600 or GLYMA.12G138100 or GLYMA.13G285200.
- (2E,6E)-farnesyl diphosphate -> diphosphate + (Z,E)-alpha;-farnesene in the cytosol. RXN-8931, encoded by GLYMA.12G179500.
- (2E,6E)-farnesyl diphosphate -> diphosphate + (+)-germacrene D in the cytosol. RXN-8939, no gene assigned.
- (2E,6E)-farnesyl diphosphate + 5 DELTA3-ISOPENTENYL-PP_c -> 5 diphosphate + all-trans-octaprenyl diphosphate in the cytosol. RXN-8992, encoded by GLYMA.13G262200 or GLYMA.15G243100.
- (2E,6E)-farnesyl diphosphate + 4 DELTA3-ISOPENTENYL-PP_c -> 4 diphosphate + all-trans-heptaprenyl diphosphate in the cytosol. TRANS-HEXAPRENYLTRANSTRANSFERASE-RXN, encoded by GLYMA.02G226200 or GLYMA.14G193000 or GLYMA.14G193100 or GLYMA.13G262200 or GLYMA.15G243100.
- (2E,6E)-farnesyl diphosphate + 3 DELTA3-ISOPENTENYL-PP_c -> 3 diphosphate + all-trans-hexaprenyl diphosphate in the cytosol. TRANS-PENTAPRENYLTRANSFERASE-RXN, encoded by GLYMA.13G262200 or GLYMA.15G243100.
- 2 (2E,6E)-farnesyl diphosphate -> presqualene diphosphate + diphosphate in the cytosol. RXN_12263_c, encoded by GLYMA.11G112000 or GLYMA.12G038200 or GLYMA.05G113900 or GLYMA.11G112000 or GLYMA.12G038200.
- H2O + CTP -> H+ + phosphate + CDP in the cytosol. RXN-12195, encoded by GLYMA.01G158800.
- 2 H2O + CTP -> 2 H+ + 2 phosphate + CMP in the cytosol. RXN-12200, no gene assigned.
- CTP + phytol -> H+ + CDP + phytyl monophosphate in the cytosol. RXN-7683, encoded by GLYMA.10G200500 or GLYMA.20G190100.
- H2O + CTP -> H+ + diphosphate + CMP in the cytosol. RXN0-383, encoded by GLYMA.06G197800 or GLYMA.05G023900 or GLYMA.05G101400 or GLYMA.03G089400 or GLYMA.U013500.
- H+ + CTP + dipalmitoyl phosphatidate -> diphosphate + CDP-1,2-dipalmitoylglycerol in the cytosol. RXNQT-4386, encoded by GLYMA.11G161400 or GLYMA.18G055100.
- H+ + CTP + 1-18:1-2-18:1-phosphatidate -> diphosphate + CDP-1-18:1(9Z)-2-18:1(9Z)-glycerol in the cytosol. RXNQT-4387, encoded by GLYMA.11G161400 or GLYMA.18G055100.
- H2O + L-glutamine -> L-glutamate + ammonium in the cytosol. GLUTAMIN-RXN, encoded by GLYMA.13G328600 or GLYMA.15G045100 or GLYMA.03G128300 or GLYMA.19G130800 or GLYMA.16G089200 or GLYMA.20G025400 or GLYMA.09G131000 or GLYMA.20G057200 or GLYMA.04G171000 or GLYMA.01G116100 or GLYMA.01G112800 or GLYMA.05G188500 or GLYMA.13G225000 or GLYMA.11G171400 or GLYMA.06G150000 or GLYMA.15G087200 or GLYMA.03G060100 or GLYMA.11G240200 or GLYMA.04G216000 or GLYMA.20G148800 or GLYMA.18G017200 or GLYMA.11G170300 or GLYMA.18G061100 or GLYMA.14G195000 or GLYMA.02G228100.
- H2O + ATP + L-glutamine + XMP -> 2 H+ + L-glutamate + diphosphate + GMP + AMP in the cytosol. GMP-SYN-GLUT-RXN, encoded by GLYMA.08G015000 or GLYMA.05G208400.
- ATP + GMP -> ADP + GDP in the cytosol. GUANYL-KIN-RXN, encoded by GLYMA.08G237000 or GLYMA.19G141200 or GLYMA.10G100800 or GLYMA.13G210400 or GLYMA.03G138200 or GLYMA.02G182400 or GLYMA.15G102400.
- H2O + GMP -> phosphate + guanosine in the cytosol. GMP 5'-nucleotidase, encoded by GLYMA.17G250700 or GLYMA.06G031900.
- H+ + H2O + guanosine -> ammonium + xanthosine in the cytosol. GUANOSINE-DEAMINASE-RXN, no gene assigned.
- S-adenosyl-L-methionine + xanthosine -> H+ + S-adenosyl-L-homocysteine + 7-methylxanthosine in the cytosol. RXN-7596, encoded by GLYMA.09G254200 or GLYMA.09G253900 or GLYMA.04G010900 or GLYMA.18G238900 or GLYMA.03G042300 or GLYMA.18G239100 or GLYMA.18G239000 or GLYMA.09G254000.
- H2O + xanthosine -> D-ribofuranose + xanthine in the cytosol. RXN0-363, encoded by GLYMA.03G193800 or GLYMA.19G193700 or GLYMA.04G126900.
- phosphate + xanthosine -> alpha;-D-ribose-1-phosphate + xanthine in the cytosol. xanthosine phosphorylase, no gene assigned.
- ATP + guanosine -> H+ + ADP + GMP in the cytosol. GUANOSINEKIN-RXN, no gene assigned.
- H2O + guanosine -> D-ribofuranose + guanine in the cytosol. guanosine hydrolase, no gene assigned.
- H+ + H2O + guanine -> ammonium + xanthine in the cytosol. GUANINE-DEAMINASE-RXN, encoded by GLYMA.08G151200 or GLYMA.04G156500 or GLYMA.17G042400 or GLYMA.13G117500 or GLYMA.09G080100 or GLYMA.15G186100 or GLYMA.10G160200 or GLYMA.20G228200.
- 5-phospho-alpha;-D-ribose 1-diphosphate + guanine -> diphosphate + GMP in the cytosol. GUANPRIBOSYLTRAN-RXN, encoded by GLYMA.10G220400 or GLYMA.20G171100.
- phosphate + guanosine -> alpha;-D-ribose-1-phosphate + guanine in the cytosol. guanosine phosphorylase, no gene assigned.
- H2O + ATP + L-glutamine + nicotinate adenine dinucleotide -> NAD + H+ + L-glutamate + diphosphate + AMP in the cytosol. NAD-SYNTH-GLN-RXN, encoded by GLYMA.05G219500 or GLYMA.08G025800.
- hydrogen cyanide + 3-mercaptopyruvate -> H+ + pyruvate + thiocyanate in the cytosol. MERCAPYSTRANS-RXN, encoded by GLYMA.08G167100 or GLYMA.15G260300.
- hydrogen cyanide + thiosulfate -> 2 H+ + Sulfite + thiocyanate in the cytosol. THIOSULFATE-SULFURTRANSFERASE-RXN, encoded by GLYMA.02G047000 or GLYMA.11G082300 or GLYMA.16G126500 or GLYMA.01G161500 or GLYMA.08G167100 or GLYMA.15G260300.
- 2 H+ + H2O + urea -> CO2 + 2 ammonium in the cytosol. UREASE-RXN, encoded by GLYMA.08G103000 or GLYMA.11G248700 or GLYMA.05G146000.
- H2O + agmatine -> ammonium + N-carbamoylputrescine in the cytosol. AGMATINE-DEIMINASE-RXN, encoded by GLYMA.17G083400.
- 2 H+ + H2O + N-carbamoylputrescine -> CO2 + ammonium + putrescine in the cytosol. N-CARBAMOYLPUTRESCINE-AMIDASE-RXN, encoded by GLYMA.12G185700 or GLYMA.08G074800 or GLYMA.13G315800.
- H+ + ATP + L-arginine + tRNAarg -> diphosphate + AMP + L-arginyl-tRNAarg in the cytosol. ARGININE--TRNA-LIGASE-RXN, encoded by GLYMA.10G102900 or GLYMA.01G006400 or GLYMA.01G006100 or GLYMA.07G125400 or GLYMA.10G102800.
- L-arginyl-tRNAarg + Protein-polymerisation-cost_c + Protein-processing-cost_c + Protein-tranlocation-cost_c -> tRNAarg in the cytosol. pARG_biomass, no gene assigned.
- 2 H+ + 2 NADPH + 2 oxygen + 2 L-arginine -> 2 NADP+ + 2 H2O + 2 Nomega;-hydroxy-L-arginine in the cytosol. RXN-13564, encoded by GLYMA.19G133900 or GLYMA.11G101800 or GLYMA.03G132000 or GLYMA.09G224600 or GLYMA.12G012400.
- NADPH + 2 oxygen + 2 Nomega;-hydroxy-L-arginine -> H+ + NADP+ + 2 H2O + 2 L-citrulline + 2 nitric oxide in the cytosol. RXN-13565, encoded by GLYMA.19G133900 or GLYMA.11G101800 or GLYMA.03G132000 or GLYMA.09G224600 or GLYMA.12G012400.
- H+ + ATP + L-Tryptophan + TRP-tRNAs_c -> diphosphate + AMP + L-tryptophanyl-tRNAtrp in the cytosol. TRYPTOPHAN--TRNA-LIGASE-RXN, encoded by GLYMA.03G108900 or GLYMA.04G086500 or GLYMA.13G008200 or GLYMA.06G088000.
- 2-oxoglutarate + L-Tryptophan -> L-glutamate + indole-3-pyruvate in the cytosol. TRYPTOPHAN-AMINOTRANSFERASE-RXN, encoded by GLYMA.17G086500 or GLYMA.02G037600 or GLYMA.06G179000 or GLYMA.05G040400 or GLYMA.04G186700 or GLYMA.01G027400.
- H2O + 1-O-methylsalicylate -> H+ + salicylate + methanol in the cytosol. RXNQT-4366, encoded by GLYMA.02G063300 or GLYMA.02G063400 or GLYMA.02G063500 or GLYMA.16G145200 or GLYMA.02G062900 or GLYMA.02G063100 or GLYMA.16G145100 or GLYMA.02G063000 or GLYMA.02G063200.
- NAD+ + CoA + 2-OXOBUTANOATE_m -> NADH + CO2 + propanoyl-CoA in the mitochondrion. 1.2.7.1-Pyruvic-ferredoxin-oxidoredutase, no gene assigned.
- H+ + NADH + METHYLENE-THF_c -> NAD + 5-METHYL-THF_c in the cytosol. 1_5_1_20_RXN_c, encoded by GLYMA.06G325300 or GLYMA.04G256100.
- NADP+ + thiomorpholine-3-carboxylate -> 2 H+ + NADPH + 3,4-dehydrothiomorpholine-3-carboxylate in the cytosol. 1.5.1.25-RXN, encoded by GLYMA.20G163100 or GLYMA.10G230300.
- NAD + thiomorpholine-3-carboxylate -> 2 H+ + NADH + 3,4-dehydrothiomorpholine-3-carboxylate in the cytosol. 1.5.1.25-RXN, encoded by GLYMA.20G163100 or GLYMA.10G230300.
- oxygen + H2O + S-prenyl-L-cysteine -> hydrogen peroxide + L-cysteine + 3-methyl-2-butenal in the cytosol. 1.8.3.5-RXN, encoded by GLYMA.06G155700.
- H2O + methyl-2-alpha;-L-fucopyranosyl-beta;-D-galactoside -> methyl-beta;-D-galactoside + L-fucopyranose in the cytosol. 12-ALPHA-L-FUCOSIDASE-RXN, encoded by GLYMA.10G260800 or GLYMA.20G130400 or GLYMA.01G243600 or GLYMA.10G260900 or GLYMA.04G112000.
- L-fucopyranose + ATP -> H+ + ADP + beta;-L-fucose 1-phosphate in the cytosol. FUCOKINASE-RXN, encoded by GLYMA.19G257700 or GLYMA.03G259000.
- aldehydo-L-fucose <-> L-fucopyranose in the cytosol. RXN-14813, no gene assigned.
- H2O + 2-carboxy-D-arabinitol 1-phosphate -> 2-carboxy-D-arabinitol + phosphate in the cytosol. 2-CARBOXY-D-ARABINITOL-1-PHOSPHATASE-RXN, encoded by GLYMA.12G085900 or GLYMA.11G188800 or GLYMA.15G073900 or GLYMA.13G239400.
- H+ + NADH + oxygen + 2-hydroxybiphenyl -> NAD + H2O + biphenyl-2, 3-diol in the cytosol. 2-HYDROXYBIPHENYL-3-MONOOXYGENASE-RXN, encoded by GLYMA.11G248400 or GLYMA.18G008800.
- NAD+ + CoA + 2K-ADIPATE_m -> NADH + CO2 + GLUTARYL-COA_m in the mitochondrion. 2_KETO_ADIPATE_DEHYDROG_RXN_m, no gene assigned.
- H+ + GLUTARYL-COA_m + FAD -> FADH2 + GLUTACONYL-COA_m in the mitochondrion. GLUTARYL_COA_DEHYDROG_RXN_m, no gene assigned.
- H+ + NADPH + oxygen + 2-octaprenylphenol -> NADP+ + H2O + 3-(all-trans-octaprenyl)benzene-1,2-diol in the cytosol. 2-OCTAPRENYLPHENOL-HYDROX-RXN, encoded by GLYMA.08G345200.
- ATP + D-myo-inositol (1,4,5)-trisphosphate -> H+ + ADP + D-myo-inositol (1,4,5,6)-tetrakisphosphate in the cytosol. inositol-polyphosphate multikinase, encoded by GLYMA.12G240900.
- ATP + D-myo-inositol (1,4,5,6)-tetrakisphosphate -> H+ + ADP + D-myo-inositol 1,3,4,5,6-pentakisphosphate in the cytosol. inositol-polyphosphate multikinase, encoded by GLYMA.12G240900.
- ATP + D-myo-inositol (1,4,5,6)-tetrakisphosphate -> H+ + ADP + D-myo-inositol (1,2,4,5,6)-pentakisphosphate in the cytosol. RXN-7182, encoded by GLYMA.04G030000 or GLYMA.14G072200 or GLYMA.06G030100.
- (2R,3S)-2,3-dimethylmalate -> pyruvate + propanoate in the cytosol. 23-DIMETHYLMALATE-LYASE-RXN, encoded by GLYMA.18G299700 or GLYMA.08G362200.
- CoA + ATP + propanoate -> diphosphate + AMP + propanoyl-CoA in the cytosol. PROPIONATE--COA-LIGASE-RXN, no gene assigned.
- NAD + propanoyl-CoA -> H+ + NADH + acryloyl-CoA in the cytosol. acrylyl-CoA reductase (NADH), encoded by GLYMA.06G270300 or GLYMA.10G187300 or GLYMA.20G203200 or GLYMA.12G134400.
- H+ + NADH + oxygen + 3-hydroxybenzoate -> NAD + H2O + gentisate in the cytosol. 3-HYDROXYBENZOATE-6-MONOOXYGENASE-RXN, encoded by GLYMA.14G127300 or GLYMA.10G282300.
- NAD + 3-HYDROXY-PROPIONATE_c -> H+ + NADH + malonate semialdehyde in the cytosol. 3-HYDROXYPROPIONATE-DEHYDROGENASE-RXN, no gene assigned.
- NADP+ + a (3R)-3-hydroxyacyl-[acyl-carrier protein] -> H+ + NADPH + a 3-oxoacyl-[acp] in the cytosol. 3-OXOACYL-ACP-REDUCT-RXN, encoded by GLYMA.18G009200 or GLYMA.03G006500 or GLYMA.09G143100 or GLYMA.08G102100 or GLYMA.11G248000 or GLYMA.02G159200 or GLYMA.02G157200.
- H2O + 3-oxoadipate enol lactone -> H+ + 3-oxoadipate in the cytosol. 3-OXOADIPATE-ENOL-LACTONASE-RXN, encoded by GLYMA.06G083100.
- H+ + 3-oxo-dodecanoate -> CO2 + 2-undecanone in the cytosol. 3-OXOLAURATE-DECARBOXYLASE-RXN, encoded by GLYMA.07G117900 or GLYMA.07G118000 or GLYMA.11G059500 or GLYMA.01G182700 or GLYMA.11G059400 or GLYMA.01G181300.
- H2O + polyneuridine aldehyde -> CO2 + 16-epivellosimine + methanol in the cytosol. 3.1.1.78-RXN, encoded by GLYMA.05G083600 or GLYMA.02G063600.
- 16-epivellosimine <-> vellosimine in the cytosol. RXN-8225, no gene assigned.
- H2O + an oleoyl-[acp] -> H+ + a holo-[acyl-carrier protein] + oleate in the cytosol. 3.1.2.14-RXN, encoded by GLYMA.08G349200 or GLYMA.17G120400 or GLYMA.06G168000 or GLYMA.05G012300 or GLYMA.04G151600 or GLYMA.06G168100 or GLYMA.06G211300 or GLYMA.04G197400 or GLYMA.20G122900 or GLYMA.04G197500 or GLYMA.10G268200 or GLYMA.18G167300.
- H+ + NADPH + oxygen + oleate -> NADP+ + H2O + 18-hydroxyoleate in the cytosol. oleate omega;-hydroxylase, encoded by GLYMA.14G192500 or GLYMA.11G175900 or GLYMA.03G008100 or GLYMA.07G069500 or GLYMA.03G129200 or GLYMA.11G212000 or GLYMA.10G068500 or GLYMA.11G185700 or GLYMA.03G193500 or GLYMA.12G087200.
- NADP+ + 18-hydroxyoleate -> H+ + NADPH + 18-oxo-oleate in the cytosol. RXN-2121, encoded by GLYMA.U040400 or GLYMA.17G132100 or GLYMA.11G026800 or GLYMA.07G009900 or GLYMA.01G048900 or GLYMA.01G048800 or GLYMA.05G050100 or GLYMA.10G239800 or GLYMA.20G154800 or GLYMA.08G193100 or GLYMA.U040500 or GLYMA.13G350300 or GLYMA.02G108400 or GLYMA.15G024200.
- NADP+ + H2O + 18-oxo-oleate -> 2 H+ + NADPH + alpha;,omega;-9Z-octadecenedioate in the cytosol. RXN-2122, no gene assigned.
- CoA + ATP + oleate -> diphosphate + AMP + oleoyl-CoA in the cytosol. RXN-9644, encoded by GLYMA.11G017900 or GLYMA.01G225200 or GLYMA.05G216600 or GLYMA.10G010800 or GLYMA.13G010100 or GLYMA.12G146300 or GLYMA.03G221400 or GLYMA.11G122500 or GLYMA.20G060100 or GLYMA.19G059400 or GLYMA.14G149700 or GLYMA.13G079900 or GLYMA.07G161900 or GLYMA.07G116200 or GLYMA.12G047400 or GLYMA.03G092900 or GLYMA.08G022400 or GLYMA.06G112900 or GLYMA.20G143900 or GLYMA.20G060300 or GLYMA.19G218300 or GLYMA.15G220900 or GLYMA.20G007900 or GLYMA.05G087900 or GLYMA.02G010300 or GLYMA.10G249700 or GLYMA.10G092900.
- H2O + a dodecanoyl-[acp] -> H+ + a holo-[acyl-carrier protein] + laurate in the cytosol. 3.1.2.21-RXN, no gene assigned.
- H+ + NADPH + oxygen + laurate -> NADP+ + H2O + omega;-hydroxylaurate in the cytosol. laurate hydroxylase, encoded by GLYMA.12G160400.
- H+ + NADH + oxygen + laurate -> NAD + H2O + omega;-hydroxylaurate in the cytosol. RXN-11336, no gene assigned.
- H+ + NADPH + oxygen + laurate -> NADP+ + H2O + omega;-1 laurate in the cytosol. RXN-11340, encoded by GLYMA.03G189900 or GLYMA.10G296400.
- H2O + D-myo-inositol (1,4,5)-trisphosphate -> phosphate + D-myo-inositol (1,4)-bisphosphate in the cytosol. 3.1.3.56-RXN, encoded by GLYMA.17G000600 or GLYMA.07G273800 or GLYMA.14G148400 or GLYMA.16G161500 or GLYMA.07G107000 or GLYMA.20G033400 or GLYMA.11G007800 or GLYMA.01G200500 or GLYMA.13G132700 or GLYMA.17G178700 or GLYMA.02G078700 or GLYMA.11G041600 or GLYMA.17G247600 or GLYMA.03G081200 or GLYMA.09G285200 or GLYMA.08G093200 or GLYMA.10G221000 or GLYMA.20G170500 or GLYMA.05G070400 or GLYMA.09G074600 or GLYMA.01G235300 or GLYMA.15G253900 or GLYMA.14G077900 or GLYMA.20G148600 or GLYMA.20G000800 or GLYMA.05G180400 or GLYMA.17G153000.
- H2O + D-myo-inositol (1,4)-bisphosphate -> phosphate + 1D-myo-inositol 4-monophosphate in the cytosol. 3.1.3.57-RXN, encoded by GLYMA.05G132200 or GLYMA.08G086800 or GLYMA.13G247100.
- H2O + 1D-myo-inositol 4-monophosphate -> phosphate + myo-inositol in the cytosol. RXN-10952, no gene assigned.
- H2O + (9S,10S)-10-hydroxy-9-(phosphonooxy) octadecanoate -> phosphate + (9S,10S)-9,10-dihydroxyoctadecanoate in the cytosol. 3.1.3.76-RXN, encoded by GLYMA.12G071800 or GLYMA.15G011400 or GLYMA.13G362400 or GLYMA.U020700 or GLYMA.02G056400.
- H2O + N4-(beta;-N-acetyl-D-glucosaminyl)-L-asparagine -> H+ + N-acetyl-beta;-glucosaminylamine + L-aspartate in the cytosol. 3.5.1.26-RXN, encoded by GLYMA.14G148200 or GLYMA.06G317300.
- H2O + (R)-mandelamide -> (R)-mandelate + ammonium in the cytosol. 3.5.1.86-RXN, encoded by GLYMA.08G106100.
- H2O + P1,P4-bis(5'-guanosyl) tetraphosphate -> 2 H+ + GTP + GMP in the cytosol. 3.6.1.17-RXN, encoded by GLYMA.09G117600 or GLYMA.10G195900 or GLYMA.20G194200 or GLYMA.07G165000.
- H2O + 2,6-dioxo-6-phenylhexa-3-enoate -> H+ + benzoate + 2-oxopent-4-enoate in the cytosol. 3.7.1.8-RXN, encoded by GLYMA.10G111700 or GLYMA.12G184300 or GLYMA.11G209300 or GLYMA.03G194800 or GLYMA.04G056700.
- CoA + ATP + benzoate -> diphosphate + AMP + benzoyl-CoA in the cytosol. BENZOATE--COA-LIGASE-RXN, no gene assigned.
- benzoyl-CoA + benzyl alcohol -> CoA + benzylbenzoate in the cytosol. RXN-6724, encoded by GLYMA.19G242100 or GLYMA.10G159600 or GLYMA.03G244600 or GLYMA.02G001100 or GLYMA.19G242000 or GLYMA.03G244300 or GLYMA.01G152000 or GLYMA.03G244400 or GLYMA.19G241900 or GLYMA.10G000300.
- S-adenosyl-L-methionine + benzoate -> S-adenosyl-L-homocysteine + methyl benzoate in the cytosol. RXN-6722, encoded by GLYMA.16G134400 or GLYMA.16G134600 or GLYMA.16G134700 or GLYMA.06G010700.
- 2-oxopent-4-enoate <-> (3Z)-2-oxopent-3-enoate in the cytosol. RXN-13459, no gene assigned.
- (2Z)-2-hydroxypenta-2,4-dienoate <-> 2-oxopent-4-enoate in the cytosol. RXN-13463, no gene assigned.
- (2E)-2-hydroxypenta-2,4-dienoate <-> 2-oxopent-4-enoate in the cytosol. RXN-7282, no gene assigned.
- H2O + (2Z,4E)-2-hydroxy-6-oxohexa-2,4-dienoate -> H+ + Formate + 2-oxopent-4-enoate in the cytosol. 3.7.1.9-RXN, encoded by GLYMA.10G172600 or GLYMA.04G224500.
- H2O + 4-nitrophenyl phosphate -> H+ + phosphate + 4-nitrophenol in the cytosol. 4-NITROPHENYLPHOSPHATASE-RXN, encoded by GLYMA.09G229200 or GLYMA.13G161900 or GLYMA.17G109400 or GLYMA.06G028100 or GLYMA.12G007500 or GLYMA.06G028200.
- (24R,25R)-3alpha;,7alpha;,12alpha;,24-tetrahydroxy-5beta;-cholestanoyl CoA -> H2O + (24E)-3alpha;,7alpha;,12alpha;-trihydroxy-5beta;-cholest-24-enoyl-CoA in the cytosol. 4.2.1.107-RXN, encoded by GLYMA.14G082800 or GLYMA.17G242300.
- L-Serine -> pyruvate + ammonium in the cytosol. 4.3.1.17-RXN, encoded by GLYMA.08G013500 or GLYMA.05G206600.
- isopenicillin N -> penicillin N in the cytosol. 5.1.1.17-RXN, encoded by GLYMA.03G228300 or GLYMA.20G092400 or GLYMA.10G137700 or GLYMA.02G007800 or GLYMA.19G225600.
- L-Serine -> D-serine in the cytosol. 5.1.1.18-RXN, encoded by GLYMA.05G206600 or GLYMA.08G013500.
- D-serine -> pyruvate + ammonium in the cytosol. DSERDEAM-RXN, encoded by GLYMA.05G206600 or GLYMA.08G013500.
- D-serine -> H+ + H2O + 2-aminoprop-2-enoate in the cytosol. RXN-15581, encoded by GLYMA.08G013500 or GLYMA.05G206600.
- CoA + Acetate + ATP -> diphosphate + acetyl-CoA + AMP in the peroxisome. ACETATE--COA-LIGASE-RXN, encoded by GLYMA.15G135700 or GLYMA.09G029900 or GLYMA.07G242200 or GLYMA.17G031800 or GLYMA.07G242100 or GLYMA.08G115400 or GLYMA.06G208400 or GLYMA.05G155800 or GLYMA.15G207200 or GLYMA.19G107300 or GLYMA.16G044600 or GLYMA.05G157600 or GLYMA.08G113600 or GLYMA.04G144600.
- 2 acetyl-CoA <-> CoA + acetoacetyl-CoA in the peroxisome. ACETYL-COA-ACETYLTRANSFER-RXN, encoded by GLYMA.02G308500 or GLYMA.14G004600 or GLYMA.07G268500 or GLYMA.17G005300.
- H2O + acetyl-CoA + Oxaloacetate -> H+ + CoA + Citrate in the peroxisome. CITSYN-RXN, encoded by GLYMA.08G157700 or GLYMA.08G311200 or GLYMA.02G288500 or GLYMA.18G104400 or GLYMA.14G026400 or GLYMA.15G268500.
- H2O + acetyl-CoA + Glyoxalate -> H+ + CoA + L-Malate in the peroxisome. MALSYN-RXN, encoded by GLYMA.17G128100 or GLYMA.05G045900 or GLYMA.17G128000.
- NAD+ + L-Malate <-> NADH + H+ + Oxaloacetate in the peroxisome. MALATE-DEH-RXN, encoded by GLYMA.05G026300 or GLYMA.07G113600 or GLYMA.12G159300 or GLYMA.06G231500 or GLYMA.11G043900 or GLYMA.13G104800 or GLYMA.07G185400 or GLYMA.02G005500 or GLYMA.08G063800 or GLYMA.10G006500 or GLYMA.17G100600 or GLYMA.01G197700 or GLYMA.01G197700 or GLYMA.17G100600 or GLYMA.10G006500 or GLYMA.08G063800 or GLYMA.02G005500 or GLYMA.07G185400 or GLYMA.13G104800 or GLYMA.11G043900 or GLYMA.06G231500 or GLYMA.12G159300 or GLYMA.07G113600 or GLYMA.05G026300.
- 2-KETOGLUTARATE_x + L-ASPARTATE_x <-> L-Glutamate + Oxaloacetate in the peroxisome. ASPAMINOTRANS-RXN, encoded by GLYMA.08G138800 or GLYMA.11G238300 or GLYMA.11G238200 or GLYMA.05G181000 or GLYMA.18G019100 or GLYMA.18G177700 or GLYMA.06G082400 or GLYMA.03G037700 or GLYMA.17G216000 or GLYMA.04G080700 or GLYMA.14G111800 or GLYMA.01G131100 or GLYMA.06G275700 or GLYMA.16G203600 or GLYMA.09G152700 or GLYMA.12G129700.
- 2-KETOGLUTARATE_x + L-alanine <-> pyruvate + L-Glutamate in the peroxisome. GPT, encoded by GLYMA.02G038100 or GLYMA.01G026700 or GLYMA.16G013900 or GLYMA.07G045900 or GLYMA.01G027400 or GLYMA.02G037600.
- 2-KETOGLUTARATE_x + Glycine <-> Glyoxalate + L-Glutamate in the peroxisome. GLYCINE-AMINOTRANSFERASE-RXN, encoded by GLYMA.02G038100 or GLYMA.01G026700 or GLYMA.10G122900 or GLYMA.08G302600 or GLYMA.18G116900.
- L-alanine + Glyoxalate <-> pyruvate + Glycine in the peroxisome. ALANINE--GLYOXYLATE-AMINOTRANSFERASE-RXN, encoded by GLYMA.02G038100 or GLYMA.01G026700 or GLYMA.10G122900 or GLYMA.11G235900 or GLYMA.09G278300 or GLYMA.18G210500 or GLYMA.08G140200 or GLYMA.08G302600 or GLYMA.11G236200 or GLYMA.05G182600 or GLYMA.03G040600 or GLYMA.18G116900 or GLYMA.18G021000 or GLYMA.01G129400.
- Glyoxalate + L-Serine <-> Glycine + hydroxypyruvate in the peroxisome. SERINE-GLYOXYLATE-AMINOTRANSFERASE-RXN, encoded by GLYMA.10G122900 or GLYMA.08G302600 or GLYMA.18G116900.
- NADH + H+ + hydroxypyruvate -> NAD+ + Glycerate in the peroxisome. HYDROXYPYRUVATE-REDUCTASE-RXN, encoded by GLYMA.07G081800 or GLYMA.04G110700 or GLYMA.07G082100 or GLYMA.03G020000 or GLYMA.03G019900 or GLYMA.07G082000 or GLYMA.10G281400 or GLYMA.08G205000 or GLYMA.20G107800 or GLYMA.07G081900 or GLYMA.07G019900 or GLYMA.18G237800 or GLYMA.09G255200.
- citrate <-> H2O + cis-aconitate in the cytosol. citrate dehydratase, encoded by GLYMA.03G135100 or GLYMA.20G036700 or GLYMA.19G065100 or GLYMA.01G216100 or GLYMA.01G162800 or GLYMA.14G105300 or GLYMA.12G098900 or GLYMA.12G171900 or GLYMA.13G308700 or GLYMA.11G165500 or GLYMA.06G305700 or GLYMA.12G193800 or GLYMA.01G053900 or GLYMA.11G080600.
- H2O + cis-aconitate -> D-threo-isocitrate in the cytosol. cis-aconitate hydratase, encoded by GLYMA.12G098900 or GLYMA.12G193800 or GLYMA.06G305700 or GLYMA.11G080600 or GLYMA.01G162800 or GLYMA.13G308700 or GLYMA.03G135100 or GLYMA.20G036700 or GLYMA.19G065100 or GLYMA.01G216100 or GLYMA.14G105300 or GLYMA.12G171900 or GLYMA.11G165500 or GLYMA.01G053900.
- NADP+ + D-threo-isocitrate -> H+ + NADPH + oxalosuccinate in the cytosol. isocitrate dehydrogenase (NADP+), encoded by GLYMA.02G241200 or GLYMA.08G160500 or GLYMA.05G005300 or GLYMA.15G266700 or GLYMA.19G005100 or GLYMA.14G211000.
- H+ + oxalosuccinate -> CO2 + 2-oxoglutarate in the cytosol. oxalosuccinate decarboxylase, encoded by GLYMA.02G241200 or GLYMA.08G160500 or GLYMA.05G005300 or GLYMA.15G266700 or GLYMA.19G005100 or GLYMA.14G211000.
- oxygen + 2-oxoglutarate + thymine -> CO2 + succinate + 5-hydroxymethyluracil in the cytosol. THYMINE-DIOXYGENASE-RXN, encoded by GLYMA.12G006900 or GLYMA.08G339800.
- ATP + AMP -> 2 ADP in the cytosol. ADENYL-KIN-RXN, encoded by GLYMA.01G111700 or GLYMA.09G096800 or GLYMA.13G136000 or GLYMA.16G059400 or GLYMA.10G187200 or GLYMA.16G158000 or GLYMA.03G176800 or GLYMA.02G076000 or GLYMA.10G048200 or GLYMA.19G177500 or GLYMA.15G203100 or GLYMA.05G046100 or GLYMA.06G171800 or GLYMA.09G234300 or GLYMA.16G135800 or GLYMA.05G046300 or GLYMA.19G088000 or GLYMA.02G164900 or GLYMA.20G203300 or GLYMA.17G128300.
- AMP + ATP -> 2 ADP in the mitochondrion. ADENYL-KIN-RXN, encoded by GLYMA.01G111700 or GLYMA.09G096800 or GLYMA.13G136000 or GLYMA.16G059400 or GLYMA.10G187200 or GLYMA.16G158000 or GLYMA.03G176800 or GLYMA.02G076000 or GLYMA.10G048200 or GLYMA.19G177500 or GLYMA.15G203100 or GLYMA.05G046100 or GLYMA.06G171800 or GLYMA.09G234300 or GLYMA.16G135800 or GLYMA.05G046300 or GLYMA.19G088000 or GLYMA.02G164900 or GLYMA.20G203300 or GLYMA.17G128300.
- AMP + ATP -> 2 ADP in the plastid. ADENYL-KIN-RXN, encoded by GLYMA.01G111700 or GLYMA.09G096800 or GLYMA.13G136000 or GLYMA.16G059400 or GLYMA.10G187200 or GLYMA.16G158000 or GLYMA.03G176800 or GLYMA.02G076000 or GLYMA.10G048200 or GLYMA.19G177500 or GLYMA.15G203100 or GLYMA.05G046100 or GLYMA.06G171800 or GLYMA.09G234300 or GLYMA.16G135800 or GLYMA.05G046300 or GLYMA.19G088000 or GLYMA.02G164900 or GLYMA.20G203300 or GLYMA.17G128300.
- H+ + H2O + ADP -> ammonium + IDP in the cytosol. ADP-DEAMINASE-RXN, encoded by GLYMA.01G119500 or GLYMA.03G055900 or GLYMA.13G071100 or GLYMA.18G127300 or GLYMA.13G071000 or GLYMA.12G142700 or GLYMA.08G295700.
- ATP + IDP -> ADP + ITP in the cytosol. RXN-14120, no gene assigned.
- H2O + ITP -> H+ + diphosphate + IMP in the cytosol. RXN0-6382, no gene assigned.
- diphosphate + IMP -> 5-phospho-alpha;-D-ribose 1-diphosphate + hypoxanthine in the cytosol. HYPOXANPRIBOSYLTRAN-RXN, encoded by GLYMA.10G220400 or GLYMA.20G171100.
- H2O + ATP + 5-phospho-alpha;-D-ribose 1-diphosphate + nicotinate -> phosphate + diphosphate + ADP + Nicotinate ribonucleotide in the cytosol. NICOTINATEPRIBOSYLTRANS-RXN, encoded by GLYMA.04G168100 or GLYMA.11G054700 or GLYMA.17G172500 or GLYMA.01G187500 or GLYMA.05G094000.
- H+ + ATP + Nicotinate ribonucleotide -> diphosphate + nicotinate adenine dinucleotide in the cytosol. NICONUCADENYLYLTRAN-RXN, encoded by GLYMA.02G300600 or GLYMA.19G097900 or GLYMA.17G150300 or GLYMA.14G013400 or GLYMA.02G300700.
- ATP + ammonium + nicotinate adenine dinucleotide -> NAD + H+ + diphosphate + AMP in the cytosol. NAD-SYNTH-NH3-RXN, no gene assigned.
- H2O + Nicotinate ribonucleotide -> H+ + nicotinate + D-ribofuranose 5-phosphate in the cytosol. RXN-8444, no gene assigned.
- H+ + nicotinate + D-ribulose 1-phosphate -> phosphate + beta;-D-ribosylnicotinate in the cytosol. RXN-8442, no gene assigned.
- ATP + beta;-D-ribosylnicotinate -> H+ + ADP + Nicotinate ribonucleotide in the cytosol. RXN-8443, no gene assigned.
- NAD + H2O + IMP -> H+ + NADH + XMP in the cytosol. IMP-DEHYDROG-RXN, encoded by GLYMA.08G164100 or GLYMA.15G263100.
- ATP + ammonium + XMP -> 2 H+ + diphosphate + GMP + AMP in the cytosol. GMP-SYN-NH3-RXN, no gene assigned.
- H2O + XMP -> phosphate + xanthosine in the cytosol. XMP-5'-nucleotidase, encoded by GLYMA.17G250700 or GLYMA.06G031900.
- H2O + IMP -> phosphate + inosine in the cytosol. IMP 5'-nucleotidase, encoded by GLYMA.17G250700 or GLYMA.06G031900.
- NADP+ + D-sorbitol 6-phosphate -> H+ + NADPH + beta;-D-glucose 6-phosphate in the cytosol. ALDOSE-6-PHOSPHATE-REDUCTASE-NADPH-RXN, encoded by GLYMA.11G110200.
- H2O + S-ALLANTOIN_c -> H+ + allantoate in the cytosol. ALLANTOINASE-RXN, encoded by GLYMA.15G073000 or GLYMA.13G240500 or GLYMA.15G072900 or GLYMA.13G240600.
- 2 H+ + H2O + allantoate -> CO2 + ammonium + S-ureidoglycine in the cytosol. ALLANTOATE-DEIMINASE-RXN, encoded by GLYMA.09G050800 or GLYMA.15G156900.
- H2O + S-ureidoglycine -> ammonium + S-ureidoglycolate in the cytosol. URUR-RXN, encoded by GLYMA.17G148400 or GLYMA.05G066500.
- 2 H+ + H2O + S-ureidoglycolate -> CO2 + 2 ammonium + Glyoxalate in the cytosol. UREIDOGLYCOLATE-HYDROLASE-RXN, encoded by GLYMA.10G184900 or GLYMA.14G120400 or GLYMA.20G205500.
- H2O + allantoate -> urea + S-ureidoglycolate in the cytosol. ALLANTOICASE-RXN, no gene assigned.
- H2O + melibiose -> beta;-D-glucose + alpha;-D-galactose in the cytosol. alpha;-galactosidase, no gene assigned.
- H+ + H2O + AMP -> ammonium + IMP in the cytosol. AMP-DEAMINASE-RXN, encoded by GLYMA.12G142700 or GLYMA.18G127300 or GLYMA.01G119500 or GLYMA.13G071100 or GLYMA.03G055900 or GLYMA.08G295700 or GLYMA.13G071000.
- H2O + AMP -> phosphate + adenosine in the cytosol. AMP-5'-nucleotidase, no gene assigned.
- diphosphate -> ATP + RNA-processing-cost_c in the cytosol. AMP_biomass, no gene assigned. Closed in the default model.
- 2 H2O + ATP -> 2 H+ + 2 phosphate + AMP in the cytosol. APYRASE-RXN, encoded by GLYMA.02G107700 or GLYMA.01G154700 or GLYMA.01G047100 or GLYMA.11G089700 or GLYMA.16G043500 or GLYMA.16G043300 or GLYMA.16G043400.
- H2O + L-arginine -> L-ornithine + Urea in the mitochondrion. ARGINASE-RXN, encoded by GLYMA.01G139300 or GLYMA.01G140200 or GLYMA.03G028000 or GLYMA.17G131300.
- L-ornithine + carbamoyl-phosphate <-> H+ + L-citrulline + phosphate in the mitochondrion. ORNCARBAMTRANSFER-RXN, encoded by GLYMA.06G030600 or GLYMA.04G030500 or GLYMA.08G206400.
- 2-oxoglutarate + L-ornithine <-> L-glutamate + L-glutamate-5-semialdehyde in the mitochondrion. Ornithine--oxo-glutarate aminotransferase, no gene assigned.
- 2-oxoglutarate + L-alanine <-> L-glutamate + pyruvate in the mitochondrion. GPT, encoded by GLYMA.02G038100 or GLYMA.01G026700 or GLYMA.16G013900 or GLYMA.07G045900 or GLYMA.01G027400 or GLYMA.02G037600.
- 2-oxoglutarate + L-aspartate <-> Oxaloacetate + L-glutamate in the mitochondrion. ASPAMINOTRANS-RXN, encoded by GLYMA.08G138800 or GLYMA.11G238300 or GLYMA.11G238200 or GLYMA.05G181000 or GLYMA.18G019100 or GLYMA.18G177700 or GLYMA.06G082400 or GLYMA.03G037700 or GLYMA.17G216000 or GLYMA.04G080700 or GLYMA.14G111800 or GLYMA.01G131100 or GLYMA.06G275700 or GLYMA.16G203600 or GLYMA.09G152700 or GLYMA.12G129700.
- 2-oxoglutarate + L-Isoleucine <-> (S)-3-methyl-2-oxopentanoate + L-glutamate in the mitochondrion. Isoleucine transaminase, encoded by GLYMA.10G156700 or GLYMA.03G240100.
- NAD+ + CoA + (S)-3-methyl-2-oxopentanoate -> NADH + CO2 + 2-methylbutanoyl-CoA in the mitochondrion. (S)-3-methyl-2-oxopentanoate dehydrogenase (acylating), encoded by GLYMA.07G246000 or GLYMA.06G120300 or GLYMA.04G243000 or GLYMA.04G212100 or GLYMA.18G148300 or GLYMA.17G028000.
- H+ + an oxidized electron-transfer flavoprotein + 2-methylbutanoyl-CoA -> a reduced electron-transfer flavoprotein + (E)-2-methylcrotonoyl-CoA in the mitochondrion. 2-MEBUCOA-ETF-RXN, no gene assigned.
- (E)-2-methylcrotonoyl-CoA + H2O -> 2-methyl-3-hydroxybutyryl-CoA in the mitochondrion. Tiglyl-CoA hydratase, no gene assigned.
- 2-methyl-3-hydroxybutyryl-CoA + NAD+ -> H+ + NADH + 2-methylacetoacetyl-CoA in the mitochondrion. 1.1.1.178-RXN, no gene assigned.
- 2-methylacetoacetyl-CoA + CoA -> propanoyl-CoA + acetyl-CoA in the mitochondrion. 2-methylacetoacetyl-CoA thiolase, no gene assigned.
- 2 acetyl-CoA <-> CoA + ACETOACETYL-COA_m in the mitochondrion. ACETYL-COA-ACETYLTRANSFER-RXN, encoded by GLYMA.02G308500 or GLYMA.14G004600 or GLYMA.07G268500 or GLYMA.17G005300.
- 3-KETOBUTYRATE_m + acetyl-CoA <-> ACETOACETYL-COA_m + acetate in the mitochondrion. ACTCOA_m, no gene assigned.
- Oxaloacetate + H2O + acetyl-CoA -> H+ + CoA + citrate in the mitochondrion. CITSYN-RXN, encoded by GLYMA.08G157700 or GLYMA.08G311200 or GLYMA.02G288500 or GLYMA.18G104400 or GLYMA.14G026400 or GLYMA.15G268500.
- citrate <-> cis-aconitate + H2O in the mitochondrion. citrate dehydratase, encoded by GLYMA.03G135100 or GLYMA.20G036700 or GLYMA.19G065100 or GLYMA.01G216100 or GLYMA.01G162800 or GLYMA.14G105300 or GLYMA.12G098900 or GLYMA.12G171900 or GLYMA.13G308700 or GLYMA.11G165500 or GLYMA.06G305700 or GLYMA.12G193800 or GLYMA.01G053900 or GLYMA.11G080600.
- cis-aconitate + H2O -> D-threo-isocitrate in the mitochondrion. cis-aconitate hydratase, encoded by GLYMA.12G098900 or GLYMA.12G193800 or GLYMA.06G305700 or GLYMA.11G080600 or GLYMA.01G162800 or GLYMA.13G308700 or GLYMA.03G135100 or GLYMA.20G036700 or GLYMA.19G065100 or GLYMA.01G216100 or GLYMA.14G105300 or GLYMA.12G171900 or GLYMA.11G165500 or GLYMA.01G053900.
- D-threo-isocitrate + NADP <-> CO2 + 2-oxoglutarate + NADPH in the mitochondrion. ISOCITDEH-RXN, encoded by GLYMA.02G241200 or GLYMA.08G160500 or GLYMA.05G005300 or GLYMA.15G266700 or GLYMA.19G005100 or GLYMA.14G211000.
- NAD+ + CoA + 2-oxoglutarate -> NADH + CO2 + succinyl-CoA in the mitochondrion. 2-oxoglutarate dehydrogenase complex, no gene assigned.
- CoA + succinate + ATP <-> succinyl-CoA + ADP + phosphate in the mitochondrion. SUCCCOASYN-RXN, encoded by GLYMA.13G125400 or GLYMA.10G039000 or GLYMA.09G164900 or GLYMA.16G213200 or GLYMA.18G157500 or GLYMA.04G142900.
- 2 H+ + 2-oxoglutarate + 2-oxoglutarate-dehydrogenase-E2-protein-N6-lipoyl-L-lysine_m -> CO2 + 2-oxoglutarate-dehydrogenase-E2-protein-N6-S-succinyldihydrolipoyl-L-lysine_m in the mitochondrion. 2OXOGLUTDECARB_RXN_m, encoded by GLYMA.20G099200 or GLYMA.10G290100 or GLYMA.18G287400 or GLYMA.02G094300.
- 2-oxoglutarate-dehydrogenase-E2-protein-N6-S-succinyldihydrolipoyl-L-lysine_m + CoA -> H+ + succinyl-CoA + 2-oxoglutarate-dehydrogenase-E2-protein-N6-dihydrolipoyl-L-lysine_m in the mitochondrion. RXN0_1147_m, encoded by GLYMA.02G292500 or GLYMA.14G022100.
- NAD+ + 2-oxoglutarate-dehydrogenase-E2-protein-N6-dihydrolipoyl-L-lysine_m -> H+ + NADH + 2-oxoglutarate-dehydrogenase-E2-protein-N6-lipoyl-L-lysine_m in the mitochondrion. RXN_7716_m, no gene assigned.
- 2-oxoglutarate + L-Leucine <-> 4-methyl-2-oxopentanoate + L-glutamate in the mitochondrion. BRANCHED-CHAINAMINOTRANSFERLEU-RXN, encoded by GLYMA.01G196300 or GLYMA.08G063300 or GLYMA.07G186100 or GLYMA.08G063200 or GLYMA.11G045300 or GLYMA.08G063000 or GLYMA.04G049200 or GLYMA.07G186000 or GLYMA.06G050100 or GLYMA.01G027400 or GLYMA.02G037600 or GLYMA.07G168700 or GLYMA.10G156700 or GLYMA.03G240100.
- NAD+ + CoA + 4-methyl-2-oxopentanoate -> NADH + CO2 + isovaleryl-CoA in the mitochondrion. 4-methyl-2-oxopentanoate dehydrogenase (acylating), encoded by GLYMA.07G246000 or GLYMA.06G120300 or GLYMA.04G243000 or GLYMA.04G212100 or GLYMA.18G148300 or GLYMA.17G028000.
- H+ + an oxidized electron-transfer flavoprotein + isovaleryl-CoA -> a reduced electron-transfer flavoprotein + 3-methylcrotonyl-CoA in the mitochondrion. RXN0_2301_m, encoded by GLYMA.U019900 or GLYMA.12G071100.
- ATP + hydrogen carbonate + 3-methylcrotonyl-CoA -> H+ + ADP + phosphate + 3-methylglutaconyl-CoA in the mitochondrion. METHYLCROTONYL-COA-CARBOXYLASE-RXN, encoded by GLYMA.02G131500 or GLYMA.02G145300 or GLYMA.10G028700 or GLYMA.07G213500.
- H2O + 3-methylglutaconyl-CoA -> (S)-3-hydroxy-3-methylglutaryl-CoA in the mitochondrion. METHYLGLUTACONYL-COA-HYDRATASE-RXN, encoded by GLYMA.05G063900 or GLYMA.17G145600.
- (S)-3-hydroxy-3-methylglutaryl-CoA -> 3-KETOBUTYRATE_m + acetyl-CoA in the mitochondrion. HYDROXYMETHYLGLUTARYL-COA-LYASE-RXN, encoded by GLYMA.20G043000 or GLYMA.02G277900 or GLYMA.14G036600 or GLYMA.19G128600 or GLYMA.07G235400.
- acetyl-CoA + L-Serine -> CoA + O-acetyl-L-serine in the mitochondrion. SERINE-O-ACETTRAN-RXN, encoded by GLYMA.02G299100 or GLYMA.02G042000 or GLYMA.16G027700 or GLYMA.16G118800 or GLYMA.17G208800 or GLYMA.11G084100 or GLYMA.18G188200 or GLYMA.07G058800 or GLYMA.01G160000 or GLYMA.18G080000 or GLYMA.14G014700 or GLYMA.08G327400.
- O-acetyl-L-serine + H2S -> H+ + acetate + L-Cysteine in the mitochondrion. ACSERLY-RXN, encoded by GLYMA.19G242300 or GLYMA.03G244800 or GLYMA.20G229000 or GLYMA.08G164600 or GLYMA.10G247900 or GLYMA.01G237900 or GLYMA.11G005800 or GLYMA.07G206800 or GLYMA.20G148100 or GLYMA.03G006700 or GLYMA.15G262500 or GLYMA.20G228900 or GLYMA.02G138400 or GLYMA.10G159700 or GLYMA.19G119200 or GLYMA.10G159800 or GLYMA.18G234600 or GLYMA.09G258000 or GLYMA.01G051100.
- an ubiquinone + a reduced electron-transfer flavoprotein -> H+ + an ubiquinol + an oxidized electron-transfer flavoprotein in the mitochondrion. 1_5_5_1_RXN_m, encoded by GLYMA.20G093500 or GLYMA.15G029200.
- H+ + isobutanoyl-CoA + an oxidized electron-transfer flavoprotein -> a reduced electron-transfer flavoprotein + methylacrylyl-CoA in the mitochondrion. MEPROPCOA-ETF-RXN, no gene assigned.
- H2O + methylacrylyl-CoA -> (S)-3-hydroxy-isobutanoyl-CoA in the mitochondrion. Methylacrylyl-CoA hydratase, no gene assigned.
- (S)-3-hydroxy-isobutanoyl-CoA + H2O -> H+ + CoA + (S)-3-hydroxy-isobutanoate in the mitochondrion. 3-hydroxyisobutyryl-CoA hydrolase, encoded by GLYMA.16G209300 or GLYMA.03G117300 or GLYMA.18G109900 or GLYMA.08G307800 or GLYMA.14G102600 or GLYMA.17G222800 or GLYMA.16G080900.